AGORA2 Escherichia coli P0304816 7: Histidine metabolism
Organism: Escherichia coli P0304816 7
12 reactions and 9 genes.

1. ATP phosphoribosyltransferase, EC 2.4.2.17
   ATP + 5-Phospho-alpha-D-ribose 1-diphosphate => Diphosphate + 1-(5-Phosphoribosyl)-ATP  (cytosol)
   Genes: 1116183.3.2134_1.peg

2. phosphoribosyl-ATP pyrophosphatase, EC 3.6.1.31
   H2O + 1-(5-Phosphoribosyl)-ATP => H+ + Diphosphate + 1-(5-Phosphoribosyl)-AMP  (cytosol)
   Genes: 1116183.3.2141_5_4.peg

3. phosphoribosyl-AMP cyclohydrolase, EC 3.5.4.19
   H2O + 1-(5-Phosphoribosyl)-AMP => 1-(5-Phosphoribosyl)-5-[(5-phosphoribosylamino)methylideneamino]imidazole-4-carboxamide  (cytosol)
   Genes: 1116183.3.2141_5_4.peg

4. 1-(5-phosphoribosyl)-5-[(5-phosphoribosylamino)methylideneamino)imidazole-4-carboxamide isomerase, EC 5.3.1.16
   1-(5-Phosphoribosyl)-5-[(5-phosphoribosylamino)methylideneamino]imidazole-4-carboxamide <=> 5-[(5-phospho-1-deoxyribulos-1-ylamino)methylideneamino]-1-(5-phosphoribosyl)imidazole-4-carboxamide  (cytosol)
   Genes: 1116183.3.2139_6.peg

5. Imidazole-glycerol-3-phosphate synthase, EC 2.4.2.-
   L-glutamine + 5-[(5-phospho-1-deoxyribulos-1-ylamino)methylideneamino]-1-(5-phosphoribosyl)imidazole-4-carboxamide => 5-Amino-1-(5-Phospho-D-ribosyl)imidazole-4-carboxamide + D-erythro-1-(Imidazol-4-yl)glycerol 3-phosphate + L-glutamate + H+  (cytosol)
   Genes: 1116183.3.2138_7.peg

6. imidazoleglycerol-phosphate dehydratase, EC 4.2.1.19
   D-erythro-1-(Imidazol-4-yl)glycerol 3-phosphate => H2O + 3-(Imidazol-4-yl)-2-oxopropyl phosphate  (cytosol)
   Genes: 1116183.3.2137_11_8.peg

7. Histidinol-phosphate aminotransferase (EC 2.6.1.9)
   2-Oxoglutarate + L-Histidinol phosphate <=> L-glutamate + 3-(Imidazol-4-yl)-2-oxopropyl phosphate  (cytosol)
   Genes: 1116183.3.2136_9.peg

8. histidinol-phosphatase, EC 3.1.3.15
   H2O + L-Histidinol phosphate => L-Histidinol + phosphate  (cytosol)
   Genes: 1116183.3.2137_11_8.peg

9. histidinol dehydrogenase, EC 1.1.1.23
   H2O + L-Histidinol + 2 NAD+ => 3 H+ + L-histidine + 2 NADH  (cytosol)
   Genes: 1116183.3.2135_15.peg

10. L-histidinol:NAD+ oxidoreductase
   L-Histidinol + NAD+ <=> H+ + L-Histidinal + NADH  (cytosol)
   Genes: ECP03048167_RS10850

11. L-histidinal:NAD+ oxidoreductase
   H2O + L-Histidinal + NAD+ => 2 H+ + L-histidine + NADH  (cytosol)
   Genes: ECP03048167_RS10850

12. iad[c] amidohydrolase, EC 3.5.1.4
   H2O + Indole-3-acetamide => indole-3-acetate + Ammonium  (cytosol)
   Genes: ECP03048167_RS00995

Genes: 1116183.3.2134_1.peg, 1116183.3.2135_15.peg, ECP03048167_RS10850, 1116183.3.2137_11_8.peg, 1116183.3.2136_9.peg, 1116183.3.2138_7.peg, ECP03048167_RS00995, 1116183.3.2141_5_4.peg, 1116183.3.2139_6.peg